Shewanella_frigidimarina_NCIMB_400_SEED_model (yw595/SEED): Heme and Siroheme Biosynthesis
Organism: Shewanella frigidimarina NCIMB 400
12 reactions and 12 genes.

1. S-Adenosyl-L-methionine:uroporphyrin-III C-methyltransferase (rxn02056), EC 4.99.1.4
   2 H+ + Siroheme <=> Sirohydrochlorin + Fe2+  (cytosol)
   Genes: peg.2804

2. Protoporphyrin ferro-lyase (rxn00224), EC 4.99.1.1
   Protoporphyrin + Fe2+ <=> Heme + 2 H+  (cytosol)
   Genes: peg.2966

3. L-glutamate-semialdehyde: NADP+ (rxn06591), EC 1.2.1.70
   NADPH + H+ + L-Glutamyl-tRNA-Glu <=> NADP + L-Glutamate1-semialdehyde + tRNA-Glu  (cytosol)
   Genes: peg.750

4. (S)-4-Amino-5-oxopentanoate 4,5-aminomutase (rxn01629), EC 5.4.3.8
   5-Aminolevulinate <=> L-Glutamate1-semialdehyde  (cytosol)
   Genes: peg.3095

5. 5-Aminolevulinate hydro-lyase(adding 5-aminolevulinate and (rxn00029), EC 4.2.1.24
   2 5-Aminolevulinate => 2 H2O + H+ + Porphobilinogen  (cytosol)
   Genes: peg.486

6. Porphobilinogen ammonia-lyase (polymerizing) (rxn00060), EC 4.3.1.8
   H2O + 4 Porphobilinogen => 4 NH3 + Hydroxymethylbilane  (cytosol)
   Genes: peg.460

7. Hydroxymethylbilane hydro-lyase(cyclizing) (rxn02264), EC 4.2.1.75
   Hydroxymethylbilane <=> H2O + UroporphyrinogenIII  (cytosol)
   Genes: peg.459

8. Uroporphyrinogen-III carboxy-lyase (rxn02288), EC 4.1.1.37
   4 H+ + UroporphyrinogenIII <=> 4 CO2 + CoproporphyrinogenIII  (cytosol)
   Genes: peg.502

9. Coproporphyrinogen:oxygen oxidoreductase(decarboxylating) (rxn02303), EC 1.3.3.3
   O2 + 2 H+ + CoproporphyrinogenIII <=> 2 H2O + 2 CO2 + ProtoporphyrinogenIX  (cytosol)
   Genes: peg.30

10. coproporphyrinogen-III:S-adenosyl-L-methionine (rxn04704), EC 1.3.99.22
   2 S-Adenosyl-L-methionine + CoproporphyrinogenIII <=> 2 CO2 + 2 L-Methionine + ProtoporphyrinogenIX + 2 5'-Deoxyadenosine  (cytosol)
   Genes: peg.44

11. S-Adenosyl-L-methionine:uroporphyrin-III C-methyltransferase (rxn02287), EC 2.1.1.107
   2 S-Adenosyl-L-methionine + UroporphyrinogenIII <=> 2 S-Adenosyl-homocysteine + 2 H+ + Precorrin 2  (cytosol)
   Genes: (peg.1570) or (peg.3309)

12. Uroporphyrinogen I carboxy-lyase (rxn03384), EC 4.1.1.37
   4 H+ + UroporphyrinogenI <=> 4 CO2 + CoproporphyrinogenI  (cytosol)
   Genes: peg.502

Genes: peg.2804, peg.502, peg.460, peg.750, peg.2966, peg.486, peg.459, peg.30, peg.1570, peg.3309, peg.44, peg.3095